Glycosphingolipid biosynthesis-ganglio series in an organism or community that the file does not name
Subsystem of workspaceTestingODEs20thAug (franciscozorrilla/Chalmers-iGEM2018), a genome-scale metabolic model of an organism or community that the file does not name. It holds 31 reactions.

reaction | equation | compartment | EC | gene rule | PMID
Alpha-N-Acetylneuraminate Alpha-2, 8-Sialyltransferase | CMP-N-acetylneuraminate + GT1a <=> CMP + GQ1b | cytosol | 2.4.99.8 | - | -
Exo-Alpha-Sialidase | GQ1b + H2O <=> GT1b + N-acetylneuraminate | cytosol | 3.2.1.18 | - | -
Beta-Galactoside Alpha-2, 3-Sialyltransferase | CMP-N-acetylneuraminate + GD1b <=> CMP + GT1b | cytosol | 2.4.99.4 | - | -
HMR_0845 | GT1b + H2O <=> GD1b + N-acetylneuraminate | cytosol | 3.2.1.18 | - | -
Ganglioside Galactosyltransferase | GD2 + UDP-galactose <=> GD1b + UDP | cytosol | 2.4.1.62 | - | -
Alpha-N-Acetylneuraminate Alpha-2, 8-Sialyltransferase | CMP-N-acetylneuraminate + GM1 <=> CMP + GD1b | cytosol | 2.4.99.8 | - | -
Exo-Alpha-Sialidase | GM3 + H2O <=> LacCer pool + N-acetylneuraminate | cytosol | 3.2.1.18 | - | -
(N-Acetylneuraminyl)-Galactosylglucosylceramide N-Acetylgalactosaminyltransferase | LacCer pool + UDP-N-acetyl-D-galactosamine <=> GA2 + UDP | cytosol | 2.4.1.92 | - | -
Ganglioside Galactosyltransferase | GA2 + UDP-galactose <=> GA1 + UDP | cytosol | 2.4.1.62 | - | -
Beta-Galactoside Alpha-2, 3-Sialyltransferase | CMP-N-acetylneuraminate + GA1 <=> CMP + GM1b | cytosol | 2.4.99.4 | - | -
HMR 0823 | CMP-N-acetylneuraminate + GM1b <=> CMP + GD1a | cytosol | 2.4.99.7 | - | -
Beta-Galactoside Alpha-2, 3-Sialyltransferase | CMP-N-acetylneuraminate + GM1 <=> CMP + GD1a | cytosol | 2.4.99.4 | - | -
HMR_0838 | GD1a + H2O <=> GM1 + N-acetylneuraminate | cytosol | 3.2.1.18 | - | -
Lactosylceramide Alpha-2, 3-Sialyltransferase | CMP-N-acetylneuraminate + GA1 <=> CMP + GM1 | cytosol | 2.4.99.9 | - | -
Ganglioside Galactosyltransferase | GM2 + UDP-galactose <=> GM1 + UDP | cytosol | 2.4.1.62 | - | -
Beta-Galactosidase | GM1 + H2O <=> galactose + GM2 | cytosol | 3.2.1.23 | - | -
Beta-Galactosidase | GA1 + H2O <=> GA2 + galactose | cytosol | 3.2.1.23 | - | -
Beta-N-Acetylhexosaminidase | GA2 + H2O <=> LacCer pool + N-acetylgalactosamine | cytosol | 3.2.1.52 | - | -
Lactosylceramide Alpha-2, 3-Sialyltransferase | CMP-N-acetylneuraminate + LacCer pool <=> CMP + GM3 | cytosol | 2.4.99.9 | - | -
(N-Acetylneuraminyl)-Galactosylglucosylceramide N-Acetylgalactosaminyltransferase | GM3 + UDP-N-acetyl-D-galactosamine <=> GM2 + UDP | cytosol | 2.4.1.92 | - | -
Beta-N-Acetylhexosaminidase | GM2 + H2O <=> GM3 + N-acetylgalactosamine | cytosol | 3.2.1.52 | - | -
Alpha-N-Acetylneuraminate Alpha-2, 8-Sialyltransferase | CMP-N-acetylneuraminate + GM3 <=> CMP + GD3 | cytosol | 2.4.99.8 | - | -
(N-Acetylneuraminyl)-Galactosylglucosylceramide N-Acetylgalactosaminyltransferase | GD3 + UDP-N-acetyl-D-galactosamine <=> GD2 + UDP | cytosol | 2.4.1.92 | - | -
Alpha-N-Acetylneuraminate Alpha-2, 8-Sialyltransferase | CMP-N-acetylneuraminate + GM2 <=> CMP + GD2 | cytosol | 2.4.99.8 | - | -
Alpha-N-Acetylneuraminate Alpha-2, 8-Sialyltransferase | CMP-N-acetylneuraminate + GD3 <=> CMP + GT3 | cytosol | 2.4.99.8 | - | -
HMR_0856 | GT3 + UDP-N-acetyl-D-galactosamine <=> GT2 + UDP | cytosol | 2.4.1.92 | - | -
HMR_0857 | GT2 + UDP-galactose <=> GT1c + UDP | cytosol | 2.4.1.62 | - | -
Lactosylceramide Alpha-2, 3-Sialyltransferase | CMP-N-acetylneuraminate + GA2 <=> CMP + GM2 | cytosol | 2.4.99.9 | - | -
HMR_0850 | GM2 + H2O <=> GA2 + N-acetylneuraminate | cytosol | 3.2.1.18 | - | -
Alpha-N-Acetylneuraminate Alpha-2, 8-Sialyltransferase | CMP-N-acetylneuraminate + GD1a <=> CMP + GT1b | cytosol | 2.4.99.8 | - | -
HMR 0848 | CMP-N-acetylneuraminate + GT1b <=> CMP + GQ1balpha | cytosol | 2.4.99.- | - | -